AGORA2 Clostridium bolteae 90B3: Tyrosine metabolism
Organism: Clostridium bolteae 90B3
9 reactions and 24 genes.

1. 3, 4-Dihydroxyphenylethyleneglycol:NAD+ Oxidoreductase (34DHOXPEGOX), EC 1.1.1.1
   3,4-Dihydroxymandelaldehyde + proton + Nicotinamide adenine dinucleotide - reduced <=> 3,4-Dihydroxyphenylethyleneglycol + Nicotinamide adenine dinucleotide  (cytosol)
   Genes: WP_002576709.1 or HMPREF1089_RS26700 or HMPREF1089_RS20690 or HMPREF1089_RS16150 or WP_002573978.1 or WP_002578033.1

2. 3-Hydroxyphenylacetate,NADH:oxygen oxidoreductase (3-hydroxylating) (3HPHACOX), EC 1.14.13.3
   3-Hydroxyphenylacetate + proton + Nicotinamide adenine dinucleotide - reduced + O2 => (3,4-dihydroxyphenyl)acetate + Water + Nicotinamide adenine dinucleotide  (cytosol)
   Genes: HMPREF1089_RS26415 or HMPREF1089_RS26405

3. 4-hydroxyphenylacetate,nadh[c]:oxygen oxidoreductase (3-hydroxylating) (4HP34DHPD), EC 1.14.13.3
   4-hydroxyphenylacetate + proton + Nicotinamide adenine dinucleotide - reduced + O2 => (3,4-dihydroxyphenyl)acetate + Water + Nicotinamide adenine dinucleotide  (cytosol)
   Genes: HMPREF1089_RS26415 or HMPREF1089_RS26405

4. 2,4-dihydroxyhept-2-ene-1,7-dioic acid aldolase (DHEDAA), EC 4.1.2.52
   2,4-Dihydroxyhept-2-enedioate => Pyruvate + Succinic semialdehyde  (cytosol)
   Genes: WP_002578236.1

5. 4-Hydroxyphenylethanol:NAD+ oxidoreductase (HPEOR)
   Nicotinamide adenine dinucleotide + Tyrosol <=> (4-hydroxyphenyl)acetaldehyde + proton + Nicotinamide adenine dinucleotide - reduced  (cytosol)
   Genes: WP_002575719.1

6. prephenate dehydrogenase (PPND), EC 1.3.1.12
   Nicotinamide adenine dinucleotide + Prephenate => 3-(4-hydroxyphenyl)pyruvate + Carbon dioxide + Nicotinamide adenine dinucleotide - reduced  (cytosol)
   Genes: HMPREF1089_RS09095 or WP_002574978.1

7. Tyrosine Transaminase (TYRTA), EC 2.6.1.1, 2.6.1.5, 2.6.1.57, 2.6.1.9
   2-Oxoglutarate + L-tyrosine <=> 3-(4-hydroxyphenyl)pyruvate + L-glutamate  (cytosol)
   Genes: (HMPREF1089_RS28440 or HMPREF1089_RS02915 or HMPREF1089_RS13825 or HMPREF1089_RS18330 or WP_002574261.1 or HMPREF1089_RS03035 or HMPREF1089_RS14775) or HMPREF1089_RS13825 or (HMPREF1089_RS13820 and unknown gene)

8. PrephenateNADP+ oxidoreductase(decarboxylating) (PPND2), EC 1.3.1.13
   Nicotinamide adenine dinucleotide phosphate + Prephenate => 3-(4-hydroxyphenyl)pyruvate + Carbon dioxide + Nicotinamide adenine dinucleotide phosphate - reduced  (cytosol)
   Genes: HMPREF1089_RS09095 or WP_002574978.1

9. ATP:[protein]-L-tyrosine O-phosphotransferase (receptor-type) (PTPT)
   ATP + proton + Protein tyrosine <=> Protein Tyrosine Phosphate + ADP  (cytosol)
   Genes: WP_024725659.1 or WP_024726127.1 or WP_002575933.1 or WP_002573898.1

Genes: WP_002576709.1, HMPREF1089_RS26700, HMPREF1089_RS20690, HMPREF1089_RS16150, WP_002573978.1, WP_002578033.1, HMPREF1089_RS26415, HMPREF1089_RS26405, WP_002578236.1, WP_002575719.1, HMPREF1089_RS09095, WP_002574978.1, WP_024725659.1, WP_024726127.1, WP_002575933.1, WP_002573898.1, HMPREF1089_RS28440, HMPREF1089_RS02915, HMPREF1089_RS13825, HMPREF1089_RS18330, WP_002574261.1, HMPREF1089_RS03035, HMPREF1089_RS14775, HMPREF1089_RS13820